Prostaglandin biosynthesis in Homo sapiens
Subsystem of ecModel_batch (SysBioChalmers/EnzymeConstrained_humanModels), a genome-scale metabolic model of Homo sapiens. It holds 190 reactions and 27 genes.

1. (No1)
   prostaglandin H2 [endoplasmic reticulum] + 0.00011338 prot_Q16647 [extracellular] → prostaglandin I2 [endoplasmic reticulum]
   Genes: PTGIS

2. (No1)
   prostaglandin H2 [endoplasmic reticulum] + 1.025e-05 prot_P24557 [extracellular] → thromboxane A2 [endoplasmic reticulum]
   Genes: TBXAS1

3. (No1)
   NAD+ [cytosol] + prostaglandin F2alpha [cytosol] + 1.5288e-07 prot_P42330 [extracellular] → H+ [cytosol] + NADH [cytosol] + prostaglandin H2 [cytosol]
   Genes: AKR1C3

4. (arm)
   prostaglandin H2 → pmet_HMR_1312  (cytosol)
   Genes: PTGES3 or PTGES2 or PTGES

5. (No1)
   5.5556e-06 prot_Q15185 [extracellular] + pmet_HMR_1312 [cytosol] → prostaglandin E2 [cytosol]
   Genes: PTGES3

6. (reversible) (arm)
   prostaglandin E2 → pmet_HMR_1321_REV  (cytosol)
   Genes: RPP14 or SCARF2

7. (reversible) (No1)
   0.00021368 prot_O95059 [extracellular] + pmet_HMR_1321_REV [cytosol] → H2O [cytosol] + prostaglandin A2 [cytosol]
   Genes: RPP14

8. (arm)
   H2O + prostaglandin A2 → pmet_HMR_1321  (cytosol)
   Genes: RPP14 or SCARF2

9. (No1)
   pmet_HMR_1321 [cytosol] + 0.00021368 prot_O95059 [extracellular] → prostaglandin E2 [cytosol]
   Genes: RPP14

10. (No2)
   pmet_HMR_1321 [cytosol] + 0.00021368 prot_Q96GP6 [extracellular] → prostaglandin E2 [cytosol]
   Genes: SCARF2

11. (arm)
   GSH + prostaglandin A2 → pmet_HMR_1370  (cytosol)
   Genes: GSTO2 or GSTP1 or MGST2 or GSTT2 or GSTZ1 or GSTT2B or GSTM1 or GSTM3 or MGST3 or PTGES or GSTO1 or GSTM4 or GSTA4 or GSTK1 or GSTM2

12. (No1)
   2.0276e-07 prot_Q9H4Y5 [extracellular] + pmet_HMR_1370 [cytosol] → S-(PGA2)-glutathione [cytosol]
   Genes: GSTO2

13. (reversible) (arm)
   S-(PGA2)-glutathione → pmet_HMR_1370_REV  (cytosol)
   Genes: GSTO2 or GSTP1 or MGST2 or GSTT2 or GSTZ1 or GSTT2B or GSTM1 or GSTM3 or MGST3 or PTGES or GSTO1 or GSTM4 or GSTA4 or GSTK1 or GSTM2

14. (reversible) (No1)
   2.8935e-08 prot_Q9H4Y5 [extracellular] + pmet_HMR_1370_REV [cytosol] → GSH [cytosol] + prostaglandin A2 [cytosol]
   Genes: GSTO2

15. (arm)
   GSH + prostaglandin J2 → pmet_HMR_1367  (cytosol)
   Genes: GSTO2 or GSTP1 or MGST2 or GSTT2 or GSTZ1 or GSTT2B or GSTM1 or GSTM3 or MGST3 or PTGES or GSTO1 or GSTM4 or GSTA4 or GSTK1 or GSTM2

16. (No1)
   2.0276e-07 prot_Q9H4Y5 [extracellular] + pmet_HMR_1367 [cytosol] → S-(PGJ2)-glutathione [cytosol]
   Genes: GSTO2

17. (reversible) (arm)
   S-(PGJ2)-glutathione → pmet_HMR_1367_REV  (cytosol)
   Genes: GSTO2 or GSTP1 or MGST2 or GSTT2 or GSTZ1 or GSTT2B or GSTM1 or GSTM3 or MGST3 or PTGES or GSTO1 or GSTM4 or GSTA4 or GSTK1 or GSTM2

18. (reversible) (No1)
   2.8935e-08 prot_Q9H4Y5 [extracellular] + pmet_HMR_1367_REV [cytosol] → GSH [cytosol] + prostaglandin J2 [cytosol]
   Genes: GSTO2

19. (arm)
   delta-12-prostaglandin J2 + GSH → pmet_HMR_1379  (cytosol)
   Genes: GSTO2 or GSTP1 or MGST2 or GSTT2 or GSTZ1 or GSTT2B or GSTM1 or GSTM3 or MGST3 or PTGES or GSTO1 or GSTM4 or GSTA4 or GSTK1 or GSTM2

20. (No1)
   2.0276e-07 prot_Q9H4Y5 [extracellular] + pmet_HMR_1379 [cytosol] → S-(9-deoxy-delta9,12-PGD2)-glutathione [cytosol]
   Genes: GSTO2

21. (reversible) (arm)
   S-(9-deoxy-delta9,12-PGD2)-glutathione → pmet_HMR_1379_REV  (cytosol)
   Genes: GSTO2 or GSTP1 or MGST2 or GSTT2 or GSTZ1 or GSTT2B or GSTM1 or GSTM3 or MGST3 or PTGES or GSTO1 or GSTM4 or GSTA4 or GSTK1 or GSTM2

22. (reversible) (No1)
   2.8935e-08 prot_Q9H4Y5 [extracellular] + pmet_HMR_1379_REV [cytosol] → delta-12-prostaglandin J2 [cytosol] + GSH [cytosol]
   Genes: GSTO2

23. (arm)
   9-deoxy-delta12-PGD2 + GSH → pmet_HMR_1384  (cytosol)
   Genes: GSTO2 or GSTP1 or MGST2 or GSTT2 or GSTZ1 or GSTT2B or GSTM1 or GSTM3 or MGST3 or PTGES or GSTO1 or GSTM4 or GSTA4 or GSTK1 or GSTM2

24. (No1)
   2.0276e-07 prot_Q9H4Y5 [extracellular] + pmet_HMR_1384 [cytosol] → S-(9-deoxy-delta12-PGD2)-glutathione [cytosol]
   Genes: GSTO2

25. (reversible) (arm)
   S-(9-deoxy-delta12-PGD2)-glutathione → pmet_HMR_1384_REV  (cytosol)
   Genes: GSTO2 or GSTP1 or MGST2 or GSTT2 or GSTZ1 or GSTT2B or GSTM1 or GSTM3 or MGST3 or PTGES or GSTO1 or GSTM4 or GSTA4 or GSTK1 or GSTM2

26. (reversible) (No1)
   2.8935e-08 prot_Q9H4Y5 [extracellular] + pmet_HMR_1384_REV [cytosol] → 9-deoxy-delta12-PGD2 [cytosol] + GSH [cytosol]
   Genes: GSTO2

27. (arm)
   GSH + prostaglandin A1 → pmet_HMR_1398  (cytosol)
   Genes: GSTO2 or GSTP1 or MGST2 or GSTT2 or GSTZ1 or GSTT2B or GSTM1 or GSTM3 or MGST3 or PTGES or GSTO1 or GSTM4 or GSTA4 or GSTK1 or GSTM2

28. (No1)
   2.0276e-07 prot_Q9H4Y5 [extracellular] + pmet_HMR_1398 [cytosol] → S-(PGA1)-glutathione [cytosol]
   Genes: GSTO2

29. (reversible) (arm)
   S-(PGA1)-glutathione → pmet_HMR_1398_REV  (cytosol)
   Genes: GSTO2 or GSTP1 or MGST2 or GSTT2 or GSTZ1 or GSTT2B or GSTM1 or GSTM3 or MGST3 or PTGES or GSTO1 or GSTM4 or GSTA4 or GSTK1 or GSTM2

30. (reversible) (No1)
   2.8935e-08 prot_Q9H4Y5 [extracellular] + pmet_HMR_1398_REV [cytosol] → GSH [cytosol] + prostaglandin A1 [cytosol]
   Genes: GSTO2

31. (arm)
   H2O + prostaglandin A1 → pmet_HMR_1395  (cytosol)
   Genes: RPP14 or SCARF2

32. (No1)
   0.00021368 prot_O95059 [extracellular] + pmet_HMR_1395 [cytosol] → prostaglandin E1 [cytosol]
   Genes: RPP14

33. (arm)
   prostaglandin E1 → pmet_HMR_1394  (cytosol)
   Genes: PTGES3 or PTGES2 or PTGES

34. (No1)
   3.7037e-06 prot_Q15185 [extracellular] + pmet_HMR_1394 [cytosol] → prostaglandin H1 [cytosol]
   Genes: PTGES3

35. (reversible) (arm)
   prostaglandin H1 → pmet_HMR_1394_REV  (cytosol)
   Genes: PTGES3 or PTGES2 or PTGES

36. (reversible) (No1)
   3.7037e-06 prot_Q15185 [extracellular] + pmet_HMR_1394_REV [cytosol] → prostaglandin E1 [cytosol]
   Genes: PTGES3

37. (reversible) (arm)
   prostaglandin E1 → pmet_HMR_1395_REV  (cytosol)
   Genes: RPP14 or SCARF2

38. (reversible) (No1)
   0.00021368 prot_O95059 [extracellular] + pmet_HMR_1395_REV [cytosol] → H2O [cytosol] + prostaglandin A1 [cytosol]
   Genes: RPP14

39. (reversible) (No2)
   0.00021368 prot_Q96GP6 [extracellular] + pmet_HMR_1395_REV [cytosol] → H2O [cytosol] + prostaglandin A1 [cytosol]
   Genes: SCARF2

40. (reversible) (No2)
   3.7037e-06 prot_Q9H7Z7 [extracellular] + pmet_HMR_1394_REV [cytosol] → prostaglandin E1 [cytosol]
   Genes: PTGES2

41. (reversible) (No3)
   3.7037e-06 prot_O14684 [extracellular] + pmet_HMR_1394_REV [cytosol] → prostaglandin E1 [cytosol]
   Genes: PTGES

42. (No2)
   3.7037e-06 prot_Q9H7Z7 [extracellular] + pmet_HMR_1394 [cytosol] → prostaglandin H1 [cytosol]
   Genes: PTGES2

43. (No3)
   3.7037e-06 prot_O14684 [extracellular] + pmet_HMR_1394 [cytosol] → prostaglandin H1 [cytosol]
   Genes: PTGES

44. (No2)
   0.00021368 prot_Q96GP6 [extracellular] + pmet_HMR_1395 [cytosol] → prostaglandin E1 [cytosol]
   Genes: SCARF2

45. (reversible) (No2)
   2.8935e-08 prot_P09211 [extracellular] + pmet_HMR_1398_REV [cytosol] → GSH [cytosol] + prostaglandin A1 [cytosol]
   Genes: GSTP1

46. (reversible) (No3)
   2.8935e-08 prot_Q99735 [extracellular] + pmet_HMR_1398_REV [cytosol] → GSH [cytosol] + prostaglandin A1 [cytosol]
   Genes: MGST2

47. (reversible) (No4)
   2.8935e-08 prot_O43708 [extracellular] + pmet_HMR_1398_REV [cytosol] → GSH [cytosol] + prostaglandin A1 [cytosol]
   Genes: GSTZ1

48. (reversible) (No5)
   2.8935e-08 prot_P0CG30 [extracellular] + pmet_HMR_1398_REV [cytosol] → GSH [cytosol] + prostaglandin A1 [cytosol]
   Genes: GSTT2B

49. (reversible) (No6)
   2.8935e-08 prot_P09488 [extracellular] + pmet_HMR_1398_REV [cytosol] → GSH [cytosol] + prostaglandin A1 [cytosol]
   Genes: GSTM1

50. (reversible) (No7)
   2.8935e-08 prot_P21266 [extracellular] + pmet_HMR_1398_REV [cytosol] → GSH [cytosol] + prostaglandin A1 [cytosol]
   Genes: GSTM3

51. (reversible) (No8)
   2.8935e-08 prot_O14880 [extracellular] + pmet_HMR_1398_REV [cytosol] → GSH [cytosol] + prostaglandin A1 [cytosol]
   Genes: MGST3

52. (reversible) (No9)
   3.7037e-06 prot_O14684 [extracellular] + pmet_HMR_1398_REV [cytosol] → GSH [cytosol] + prostaglandin A1 [cytosol]
   Genes: PTGES

53. (reversible) (No10)
   2.8935e-08 prot_P78417 [extracellular] + pmet_HMR_1398_REV [cytosol] → GSH [cytosol] + prostaglandin A1 [cytosol]
   Genes: GSTO1

54. (reversible) (No11)
   2.8935e-08 prot_Q03013 [extracellular] + pmet_HMR_1398_REV [cytosol] → GSH [cytosol] + prostaglandin A1 [cytosol]
   Genes: GSTM4

55. (reversible) (No12)
   2.8935e-08 prot_O15217 [extracellular] + pmet_HMR_1398_REV [cytosol] → GSH [cytosol] + prostaglandin A1 [cytosol]
   Genes: GSTA4

56. (reversible) (No13)
   2.8935e-08 prot_Q9Y2Q3 [extracellular] + pmet_HMR_1398_REV [cytosol] → GSH [cytosol] + prostaglandin A1 [cytosol]
   Genes: GSTK1

57. (reversible) (No14)
   2.8935e-08 prot_P28161 [extracellular] + pmet_HMR_1398_REV [cytosol] → GSH [cytosol] + prostaglandin A1 [cytosol]
   Genes: GSTM2

58. (No2)
   2.0276e-07 prot_P09211 [extracellular] + pmet_HMR_1398 [cytosol] → S-(PGA1)-glutathione [cytosol]
   Genes: GSTP1

59. (No3)
   2.0276e-07 prot_Q99735 [extracellular] + pmet_HMR_1398 [cytosol] → S-(PGA1)-glutathione [cytosol]
   Genes: MGST2

60. (No4)
   2.0276e-07 prot_O43708 [extracellular] + pmet_HMR_1398 [cytosol] → S-(PGA1)-glutathione [cytosol]
   Genes: GSTZ1

61. (No5)
   2.0276e-07 prot_P0CG30 [extracellular] + pmet_HMR_1398 [cytosol] → S-(PGA1)-glutathione [cytosol]
   Genes: GSTT2B

62. (No6)
   2.0276e-07 prot_P09488 [extracellular] + pmet_HMR_1398 [cytosol] → S-(PGA1)-glutathione [cytosol]
   Genes: GSTM1

63. (No7)
   2.0276e-07 prot_P21266 [extracellular] + pmet_HMR_1398 [cytosol] → S-(PGA1)-glutathione [cytosol]
   Genes: GSTM3

64. (No8)
   2.0276e-07 prot_O14880 [extracellular] + pmet_HMR_1398 [cytosol] → S-(PGA1)-glutathione [cytosol]
   Genes: MGST3

65. (No9)
   3.7037e-06 prot_O14684 [extracellular] + pmet_HMR_1398 [cytosol] → S-(PGA1)-glutathione [cytosol]
   Genes: PTGES

66. (No10)
   2.0276e-07 prot_P78417 [extracellular] + pmet_HMR_1398 [cytosol] → S-(PGA1)-glutathione [cytosol]
   Genes: GSTO1

67. (No11)
   2.0276e-07 prot_Q03013 [extracellular] + pmet_HMR_1398 [cytosol] → S-(PGA1)-glutathione [cytosol]
   Genes: GSTM4

68. (No12)
   2.0276e-07 prot_O15217 [extracellular] + pmet_HMR_1398 [cytosol] → S-(PGA1)-glutathione [cytosol]
   Genes: GSTA4

69. (No13)
   2.0276e-07 prot_Q9Y2Q3 [extracellular] + pmet_HMR_1398 [cytosol] → S-(PGA1)-glutathione [cytosol]
   Genes: GSTK1

70. (No14)
   2.0276e-07 prot_P28161 [extracellular] + pmet_HMR_1398 [cytosol] → S-(PGA1)-glutathione [cytosol]
   Genes: GSTM2

71. (reversible) (No2)
   2.8935e-08 prot_P09211 [extracellular] + pmet_HMR_1384_REV [cytosol] → 9-deoxy-delta12-PGD2 [cytosol] + GSH [cytosol]
   Genes: GSTP1

72. (reversible) (No3)
   2.8935e-08 prot_Q99735 [extracellular] + pmet_HMR_1384_REV [cytosol] → 9-deoxy-delta12-PGD2 [cytosol] + GSH [cytosol]
   Genes: MGST2

73. (reversible) (No4)
   2.8935e-08 prot_O43708 [extracellular] + pmet_HMR_1384_REV [cytosol] → 9-deoxy-delta12-PGD2 [cytosol] + GSH [cytosol]
   Genes: GSTZ1

74. (reversible) (No5)
   2.8935e-08 prot_P0CG30 [extracellular] + pmet_HMR_1384_REV [cytosol] → 9-deoxy-delta12-PGD2 [cytosol] + GSH [cytosol]
   Genes: GSTT2B

75. (reversible) (No6)
   2.8935e-08 prot_P09488 [extracellular] + pmet_HMR_1384_REV [cytosol] → 9-deoxy-delta12-PGD2 [cytosol] + GSH [cytosol]
   Genes: GSTM1

76. (reversible) (No7)
   2.8935e-08 prot_P21266 [extracellular] + pmet_HMR_1384_REV [cytosol] → 9-deoxy-delta12-PGD2 [cytosol] + GSH [cytosol]
   Genes: GSTM3

77. (reversible) (No8)
   2.8935e-08 prot_O14880 [extracellular] + pmet_HMR_1384_REV [cytosol] → 9-deoxy-delta12-PGD2 [cytosol] + GSH [cytosol]
   Genes: MGST3

78. (reversible) (No9)
   3.7037e-06 prot_O14684 [extracellular] + pmet_HMR_1384_REV [cytosol] → 9-deoxy-delta12-PGD2 [cytosol] + GSH [cytosol]
   Genes: PTGES

79. (reversible) (No10)
   2.8935e-08 prot_P78417 [extracellular] + pmet_HMR_1384_REV [cytosol] → 9-deoxy-delta12-PGD2 [cytosol] + GSH [cytosol]
   Genes: GSTO1

80. (reversible) (No11)
   2.8935e-08 prot_Q03013 [extracellular] + pmet_HMR_1384_REV [cytosol] → 9-deoxy-delta12-PGD2 [cytosol] + GSH [cytosol]
   Genes: GSTM4

81. (reversible) (No12)
   2.8935e-08 prot_O15217 [extracellular] + pmet_HMR_1384_REV [cytosol] → 9-deoxy-delta12-PGD2 [cytosol] + GSH [cytosol]
   Genes: GSTA4

82. (reversible) (No13)
   2.8935e-08 prot_Q9Y2Q3 [extracellular] + pmet_HMR_1384_REV [cytosol] → 9-deoxy-delta12-PGD2 [cytosol] + GSH [cytosol]
   Genes: GSTK1

83. (reversible) (No14)
   2.8935e-08 prot_P28161 [extracellular] + pmet_HMR_1384_REV [cytosol] → 9-deoxy-delta12-PGD2 [cytosol] + GSH [cytosol]
   Genes: GSTM2

84. (No2)
   2.0276e-07 prot_P09211 [extracellular] + pmet_HMR_1384 [cytosol] → S-(9-deoxy-delta12-PGD2)-glutathione [cytosol]
   Genes: GSTP1

85. (No3)
   2.0276e-07 prot_Q99735 [extracellular] + pmet_HMR_1384 [cytosol] → S-(9-deoxy-delta12-PGD2)-glutathione [cytosol]
   Genes: MGST2

86. (No4)
   2.0276e-07 prot_O43708 [extracellular] + pmet_HMR_1384 [cytosol] → S-(9-deoxy-delta12-PGD2)-glutathione [cytosol]
   Genes: GSTZ1

87. (No5)
   2.0276e-07 prot_P0CG30 [extracellular] + pmet_HMR_1384 [cytosol] → S-(9-deoxy-delta12-PGD2)-glutathione [cytosol]
   Genes: GSTT2B

88. (No6)
   2.0276e-07 prot_P09488 [extracellular] + pmet_HMR_1384 [cytosol] → S-(9-deoxy-delta12-PGD2)-glutathione [cytosol]
   Genes: GSTM1

89. (No7)
   2.0276e-07 prot_P21266 [extracellular] + pmet_HMR_1384 [cytosol] → S-(9-deoxy-delta12-PGD2)-glutathione [cytosol]
   Genes: GSTM3

90. (No8)
   2.0276e-07 prot_O14880 [extracellular] + pmet_HMR_1384 [cytosol] → S-(9-deoxy-delta12-PGD2)-glutathione [cytosol]
   Genes: MGST3

91. (No9)
   3.7037e-06 prot_O14684 [extracellular] + pmet_HMR_1384 [cytosol] → S-(9-deoxy-delta12-PGD2)-glutathione [cytosol]
   Genes: PTGES

92. (No10)
   2.0276e-07 prot_P78417 [extracellular] + pmet_HMR_1384 [cytosol] → S-(9-deoxy-delta12-PGD2)-glutathione [cytosol]
   Genes: GSTO1

93. (No11)
   2.0276e-07 prot_Q03013 [extracellular] + pmet_HMR_1384 [cytosol] → S-(9-deoxy-delta12-PGD2)-glutathione [cytosol]
   Genes: GSTM4

94. (No12)
   2.0276e-07 prot_O15217 [extracellular] + pmet_HMR_1384 [cytosol] → S-(9-deoxy-delta12-PGD2)-glutathione [cytosol]
   Genes: GSTA4

95. (No13)
   2.0276e-07 prot_Q9Y2Q3 [extracellular] + pmet_HMR_1384 [cytosol] → S-(9-deoxy-delta12-PGD2)-glutathione [cytosol]
   Genes: GSTK1

96. (No14)
   2.0276e-07 prot_P28161 [extracellular] + pmet_HMR_1384 [cytosol] → S-(9-deoxy-delta12-PGD2)-glutathione [cytosol]
   Genes: GSTM2

97. (reversible) (No2)
   2.8935e-08 prot_P09211 [extracellular] + pmet_HMR_1379_REV [cytosol] → delta-12-prostaglandin J2 [cytosol] + GSH [cytosol]
   Genes: GSTP1

98. (reversible) (No3)
   2.8935e-08 prot_Q99735 [extracellular] + pmet_HMR_1379_REV [cytosol] → delta-12-prostaglandin J2 [cytosol] + GSH [cytosol]
   Genes: MGST2

99. (reversible) (No4)
   2.8935e-08 prot_O43708 [extracellular] + pmet_HMR_1379_REV [cytosol] → delta-12-prostaglandin J2 [cytosol] + GSH [cytosol]
   Genes: GSTZ1

100. (reversible) (No5)
   2.8935e-08 prot_P0CG30 [extracellular] + pmet_HMR_1379_REV [cytosol] → delta-12-prostaglandin J2 [cytosol] + GSH [cytosol]
   Genes: GSTT2B

101. (reversible) (No6)
   2.8935e-08 prot_P09488 [extracellular] + pmet_HMR_1379_REV [cytosol] → delta-12-prostaglandin J2 [cytosol] + GSH [cytosol]
   Genes: GSTM1

102. (reversible) (No7)
   2.8935e-08 prot_P21266 [extracellular] + pmet_HMR_1379_REV [cytosol] → delta-12-prostaglandin J2 [cytosol] + GSH [cytosol]
   Genes: GSTM3

103. (reversible) (No8)
   2.8935e-08 prot_O14880 [extracellular] + pmet_HMR_1379_REV [cytosol] → delta-12-prostaglandin J2 [cytosol] + GSH [cytosol]
   Genes: MGST3

104. (reversible) (No9)
   3.7037e-06 prot_O14684 [extracellular] + pmet_HMR_1379_REV [cytosol] → delta-12-prostaglandin J2 [cytosol] + GSH [cytosol]
   Genes: PTGES

105. (reversible) (No10)
   2.8935e-08 prot_P78417 [extracellular] + pmet_HMR_1379_REV [cytosol] → delta-12-prostaglandin J2 [cytosol] + GSH [cytosol]
   Genes: GSTO1

106. (reversible) (No11)
   2.8935e-08 prot_Q03013 [extracellular] + pmet_HMR_1379_REV [cytosol] → delta-12-prostaglandin J2 [cytosol] + GSH [cytosol]
   Genes: GSTM4

107. (reversible) (No12)
   2.8935e-08 prot_O15217 [extracellular] + pmet_HMR_1379_REV [cytosol] → delta-12-prostaglandin J2 [cytosol] + GSH [cytosol]
   Genes: GSTA4

108. (reversible) (No13)
   2.8935e-08 prot_Q9Y2Q3 [extracellular] + pmet_HMR_1379_REV [cytosol] → delta-12-prostaglandin J2 [cytosol] + GSH [cytosol]
   Genes: GSTK1

109. (reversible) (No14)
   2.8935e-08 prot_P28161 [extracellular] + pmet_HMR_1379_REV [cytosol] → delta-12-prostaglandin J2 [cytosol] + GSH [cytosol]
   Genes: GSTM2

110. (No2)
   2.0276e-07 prot_P09211 [extracellular] + pmet_HMR_1379 [cytosol] → S-(9-deoxy-delta9,12-PGD2)-glutathione [cytosol]
   Genes: GSTP1

111. (No3)
   2.0276e-07 prot_Q99735 [extracellular] + pmet_HMR_1379 [cytosol] → S-(9-deoxy-delta9,12-PGD2)-glutathione [cytosol]
   Genes: MGST2

112. (No4)
   2.0276e-07 prot_O43708 [extracellular] + pmet_HMR_1379 [cytosol] → S-(9-deoxy-delta9,12-PGD2)-glutathione [cytosol]
   Genes: GSTZ1

113. (No5)
   2.0276e-07 prot_P0CG30 [extracellular] + pmet_HMR_1379 [cytosol] → S-(9-deoxy-delta9,12-PGD2)-glutathione [cytosol]
   Genes: GSTT2B

114. (No6)
   2.0276e-07 prot_P09488 [extracellular] + pmet_HMR_1379 [cytosol] → S-(9-deoxy-delta9,12-PGD2)-glutathione [cytosol]
   Genes: GSTM1

115. (No7)
   2.0276e-07 prot_P21266 [extracellular] + pmet_HMR_1379 [cytosol] → S-(9-deoxy-delta9,12-PGD2)-glutathione [cytosol]
   Genes: GSTM3

116. (No8)
   2.0276e-07 prot_O14880 [extracellular] + pmet_HMR_1379 [cytosol] → S-(9-deoxy-delta9,12-PGD2)-glutathione [cytosol]
   Genes: MGST3

117. (No9)
   3.7037e-06 prot_O14684 [extracellular] + pmet_HMR_1379 [cytosol] → S-(9-deoxy-delta9,12-PGD2)-glutathione [cytosol]
   Genes: PTGES

118. (No10)
   2.0276e-07 prot_P78417 [extracellular] + pmet_HMR_1379 [cytosol] → S-(9-deoxy-delta9,12-PGD2)-glutathione [cytosol]
   Genes: GSTO1

119. (No11)
   2.0276e-07 prot_Q03013 [extracellular] + pmet_HMR_1379 [cytosol] → S-(9-deoxy-delta9,12-PGD2)-glutathione [cytosol]
   Genes: GSTM4

120. (No12)
   2.0276e-07 prot_O15217 [extracellular] + pmet_HMR_1379 [cytosol] → S-(9-deoxy-delta9,12-PGD2)-glutathione [cytosol]
   Genes: GSTA4

121. (No13)
   2.0276e-07 prot_Q9Y2Q3 [extracellular] + pmet_HMR_1379 [cytosol] → S-(9-deoxy-delta9,12-PGD2)-glutathione [cytosol]
   Genes: GSTK1

122. (No14)
   2.0276e-07 prot_P28161 [extracellular] + pmet_HMR_1379 [cytosol] → S-(9-deoxy-delta9,12-PGD2)-glutathione [cytosol]
   Genes: GSTM2

123. HMR 1332
   H2O + prostaglandin J2 → prostaglandin D2  (cytosol)

124. (reversible)
   prostaglandin D2 → H2O + prostaglandin J2  (cytosol)

125. (reversible)
   prostaglandin J2 → 15-deoxy-prostaglandin J2 + H2O  (cytosol)

126. HMR_1375
   15-deoxy-prostaglandin J2 + H2O → prostaglandin J2  (cytosol)

127. (reversible) (No2)
   2.8935e-08 prot_P09211 [extracellular] + pmet_HMR_1367_REV [cytosol] → GSH [cytosol] + prostaglandin J2 [cytosol]
   Genes: GSTP1

128. (reversible) (No3)
   2.8935e-08 prot_Q99735 [extracellular] + pmet_HMR_1367_REV [cytosol] → GSH [cytosol] + prostaglandin J2 [cytosol]
   Genes: MGST2

129. (reversible) (No4)
   2.8935e-08 prot_O43708 [extracellular] + pmet_HMR_1367_REV [cytosol] → GSH [cytosol] + prostaglandin J2 [cytosol]
   Genes: GSTZ1

130. (reversible) (No5)
   2.8935e-08 prot_P0CG30 [extracellular] + pmet_HMR_1367_REV [cytosol] → GSH [cytosol] + prostaglandin J2 [cytosol]
   Genes: GSTT2B

131. (reversible) (No6)
   2.8935e-08 prot_P09488 [extracellular] + pmet_HMR_1367_REV [cytosol] → GSH [cytosol] + prostaglandin J2 [cytosol]
   Genes: GSTM1

132. (reversible) (No7)
   2.8935e-08 prot_P21266 [extracellular] + pmet_HMR_1367_REV [cytosol] → GSH [cytosol] + prostaglandin J2 [cytosol]
   Genes: GSTM3

133. (reversible) (No8)
   2.8935e-08 prot_O14880 [extracellular] + pmet_HMR_1367_REV [cytosol] → GSH [cytosol] + prostaglandin J2 [cytosol]
   Genes: MGST3

134. (reversible) (No9)
   3.7037e-06 prot_O14684 [extracellular] + pmet_HMR_1367_REV [cytosol] → GSH [cytosol] + prostaglandin J2 [cytosol]
   Genes: PTGES

135. (reversible) (No10)
   2.8935e-08 prot_P78417 [extracellular] + pmet_HMR_1367_REV [cytosol] → GSH [cytosol] + prostaglandin J2 [cytosol]
   Genes: GSTO1

136. (reversible) (No11)
   2.8935e-08 prot_Q03013 [extracellular] + pmet_HMR_1367_REV [cytosol] → GSH [cytosol] + prostaglandin J2 [cytosol]
   Genes: GSTM4

137. (reversible) (No12)
   2.8935e-08 prot_O15217 [extracellular] + pmet_HMR_1367_REV [cytosol] → GSH [cytosol] + prostaglandin J2 [cytosol]
   Genes: GSTA4

138. (reversible) (No13)
   2.8935e-08 prot_Q9Y2Q3 [extracellular] + pmet_HMR_1367_REV [cytosol] → GSH [cytosol] + prostaglandin J2 [cytosol]
   Genes: GSTK1

139. (reversible) (No14)
   2.8935e-08 prot_P28161 [extracellular] + pmet_HMR_1367_REV [cytosol] → GSH [cytosol] + prostaglandin J2 [cytosol]
   Genes: GSTM2

140. (No2)
   2.0276e-07 prot_P09211 [extracellular] + pmet_HMR_1367 [cytosol] → S-(PGJ2)-glutathione [cytosol]
   Genes: GSTP1

141. (No3)
   2.0276e-07 prot_Q99735 [extracellular] + pmet_HMR_1367 [cytosol] → S-(PGJ2)-glutathione [cytosol]
   Genes: MGST2

142. (No4)
   2.0276e-07 prot_O43708 [extracellular] + pmet_HMR_1367 [cytosol] → S-(PGJ2)-glutathione [cytosol]
   Genes: GSTZ1

143. (No5)
   2.0276e-07 prot_P0CG30 [extracellular] + pmet_HMR_1367 [cytosol] → S-(PGJ2)-glutathione [cytosol]
   Genes: GSTT2B

144. (No6)
   2.0276e-07 prot_P09488 [extracellular] + pmet_HMR_1367 [cytosol] → S-(PGJ2)-glutathione [cytosol]
   Genes: GSTM1

145. (No7)
   2.0276e-07 prot_P21266 [extracellular] + pmet_HMR_1367 [cytosol] → S-(PGJ2)-glutathione [cytosol]
   Genes: GSTM3

146. (No8)
   2.0276e-07 prot_O14880 [extracellular] + pmet_HMR_1367 [cytosol] → S-(PGJ2)-glutathione [cytosol]
   Genes: MGST3

147. (No9)
   3.7037e-06 prot_O14684 [extracellular] + pmet_HMR_1367 [cytosol] → S-(PGJ2)-glutathione [cytosol]
   Genes: PTGES

148. (No10)
   2.0276e-07 prot_P78417 [extracellular] + pmet_HMR_1367 [cytosol] → S-(PGJ2)-glutathione [cytosol]
   Genes: GSTO1

149. (No11)
   2.0276e-07 prot_Q03013 [extracellular] + pmet_HMR_1367 [cytosol] → S-(PGJ2)-glutathione [cytosol]
   Genes: GSTM4

150. (No12)
   2.0276e-07 prot_O15217 [extracellular] + pmet_HMR_1367 [cytosol] → S-(PGJ2)-glutathione [cytosol]
   Genes: GSTA4

151. (No13)
   2.0276e-07 prot_Q9Y2Q3 [extracellular] + pmet_HMR_1367 [cytosol] → S-(PGJ2)-glutathione [cytosol]
   Genes: GSTK1

152. (No14)
   2.0276e-07 prot_P28161 [extracellular] + pmet_HMR_1367 [cytosol] → S-(PGJ2)-glutathione [cytosol]
   Genes: GSTM2

153. (reversible) (No2)
   2.8935e-08 prot_P09211 [extracellular] + pmet_HMR_1370_REV [cytosol] → GSH [cytosol] + prostaglandin A2 [cytosol]
   Genes: GSTP1

154. (reversible) (No3)
   2.8935e-08 prot_Q99735 [extracellular] + pmet_HMR_1370_REV [cytosol] → GSH [cytosol] + prostaglandin A2 [cytosol]
   Genes: MGST2

155. (reversible) (No4)
   2.8935e-08 prot_O43708 [extracellular] + pmet_HMR_1370_REV [cytosol] → GSH [cytosol] + prostaglandin A2 [cytosol]
   Genes: GSTZ1

156. (reversible) (No5)
   2.8935e-08 prot_P0CG30 [extracellular] + pmet_HMR_1370_REV [cytosol] → GSH [cytosol] + prostaglandin A2 [cytosol]
   Genes: GSTT2B

157. (reversible) (No6)
   2.8935e-08 prot_P09488 [extracellular] + pmet_HMR_1370_REV [cytosol] → GSH [cytosol] + prostaglandin A2 [cytosol]
   Genes: GSTM1

158. (reversible) (No7)
   2.8935e-08 prot_P21266 [extracellular] + pmet_HMR_1370_REV [cytosol] → GSH [cytosol] + prostaglandin A2 [cytosol]
   Genes: GSTM3

159. (reversible) (No8)
   2.8935e-08 prot_O14880 [extracellular] + pmet_HMR_1370_REV [cytosol] → GSH [cytosol] + prostaglandin A2 [cytosol]
   Genes: MGST3

160. (reversible) (No9)
   3.7037e-06 prot_O14684 [extracellular] + pmet_HMR_1370_REV [cytosol] → GSH [cytosol] + prostaglandin A2 [cytosol]
   Genes: PTGES

161. (reversible) (No10)
   2.8935e-08 prot_P78417 [extracellular] + pmet_HMR_1370_REV [cytosol] → GSH [cytosol] + prostaglandin A2 [cytosol]
   Genes: GSTO1

162. (reversible) (No11)
   2.8935e-08 prot_Q03013 [extracellular] + pmet_HMR_1370_REV [cytosol] → GSH [cytosol] + prostaglandin A2 [cytosol]
   Genes: GSTM4

163. (reversible) (No12)
   2.8935e-08 prot_O15217 [extracellular] + pmet_HMR_1370_REV [cytosol] → GSH [cytosol] + prostaglandin A2 [cytosol]
   Genes: GSTA4

164. (reversible) (No13)
   2.8935e-08 prot_Q9Y2Q3 [extracellular] + pmet_HMR_1370_REV [cytosol] → GSH [cytosol] + prostaglandin A2 [cytosol]
   Genes: GSTK1

165. (reversible) (No14)
   2.8935e-08 prot_P28161 [extracellular] + pmet_HMR_1370_REV [cytosol] → GSH [cytosol] + prostaglandin A2 [cytosol]
   Genes: GSTM2

166. (No2)
   2.0276e-07 prot_P09211 [extracellular] + pmet_HMR_1370 [cytosol] → S-(PGA2)-glutathione [cytosol]
   Genes: GSTP1

167. (No3)
   2.0276e-07 prot_Q99735 [extracellular] + pmet_HMR_1370 [cytosol] → S-(PGA2)-glutathione [cytosol]
   Genes: MGST2

168. (No4)
   2.0276e-07 prot_O43708 [extracellular] + pmet_HMR_1370 [cytosol] → S-(PGA2)-glutathione [cytosol]
   Genes: GSTZ1

169. (No5)
   2.0276e-07 prot_P0CG30 [extracellular] + pmet_HMR_1370 [cytosol] → S-(PGA2)-glutathione [cytosol]
   Genes: GSTT2B

170. (No6)
   2.0276e-07 prot_P09488 [extracellular] + pmet_HMR_1370 [cytosol] → S-(PGA2)-glutathione [cytosol]
   Genes: GSTM1

171. (No7)
   2.0276e-07 prot_P21266 [extracellular] + pmet_HMR_1370 [cytosol] → S-(PGA2)-glutathione [cytosol]
   Genes: GSTM3

172. (No8)
   2.0276e-07 prot_O14880 [extracellular] + pmet_HMR_1370 [cytosol] → S-(PGA2)-glutathione [cytosol]
   Genes: MGST3

173. (No9)
   3.7037e-06 prot_O14684 [extracellular] + pmet_HMR_1370 [cytosol] → S-(PGA2)-glutathione [cytosol]
   Genes: PTGES

174. (No10)
   2.0276e-07 prot_P78417 [extracellular] + pmet_HMR_1370 [cytosol] → S-(PGA2)-glutathione [cytosol]
   Genes: GSTO1

175. (No11)
   2.0276e-07 prot_Q03013 [extracellular] + pmet_HMR_1370 [cytosol] → S-(PGA2)-glutathione [cytosol]
   Genes: GSTM4

176. (No12)
   2.0276e-07 prot_O15217 [extracellular] + pmet_HMR_1370 [cytosol] → S-(PGA2)-glutathione [cytosol]
   Genes: GSTA4

177. (No13)
   2.0276e-07 prot_Q9Y2Q3 [extracellular] + pmet_HMR_1370 [cytosol] → S-(PGA2)-glutathione [cytosol]
   Genes: GSTK1

178. (No14)
   2.0276e-07 prot_P28161 [extracellular] + pmet_HMR_1370 [cytosol] → S-(PGA2)-glutathione [cytosol]
   Genes: GSTM2

179. (reversible) (No2)
   0.00021368 prot_Q96GP6 [extracellular] + pmet_HMR_1321_REV [cytosol] → H2O [cytosol] + prostaglandin A2 [cytosol]
   Genes: SCARF2

180. (No2)
   5.5556e-06 prot_Q9H7Z7 [extracellular] + pmet_HMR_1312 [cytosol] → prostaglandin E2 [cytosol]
   Genes: PTGES2

181. (No3)
   5.5556e-06 prot_O14684 [extracellular] + pmet_HMR_1312 [cytosol] → prostaglandin E2 [cytosol]
   Genes: PTGES

182. (No1)
   prostaglandin H2 [cytosol] + 0.00010522 prot_P41222 [extracellular] → prostaglandin D2 [cytosol]
   Genes: PTGDS

183. (reversible) (No1)
   prostaglandin H2 [cytosol] + 1.025e-05 prot_P24557 [extracellular] → 12(S)-HHT [cytosol] + H+ [cytosol] + malonic-dialdehyde [cytosol]
   Genes: TBXAS1

184. (No1)
   12(S)-HHT [cytosol] + H+ [cytosol] + malonic-dialdehyde [cytosol] + 4.6764e-06 prot_P24557 [extracellular] → prostaglandin H2 [cytosol]
   Genes: TBXAS1

185. (arm)
   NADP+ + prostaglandin F2alpha → pmet_HMR_1327  (cytosol)
   Genes: DHRS4 or CBR1 or CBR3

186. (No1)
   1.1431e-06 prot_Q9BTZ2 [extracellular] + pmet_HMR_1327 [cytosol] → H+ [cytosol] + NADPH [cytosol] + prostaglandin E2 [cytosol]
   Genes: DHRS4

187. (No2)
   1.1431e-06 prot_P16152 [extracellular] + pmet_HMR_1327 [cytosol] → H+ [cytosol] + NADPH [cytosol] + prostaglandin E2 [cytosol]
   Genes: CBR1

188. (No3)
   1.1431e-06 prot_O75828 [extracellular] + pmet_HMR_1327 [cytosol] → H+ [cytosol] + NADPH [cytosol] + prostaglandin E2 [cytosol]
   Genes: CBR3

189. (No1)
   15-oxo-prostaglandin E2-glyceryl ester [cytosol] + H+ [cytosol] + NADPH [cytosol] + 5.5556e-06 prot_P15428 [extracellular] → NADP+ [cytosol] + prostaglandin-PGE2-glyceryl ester [cytosol]
   Genes: HPGD

190. (reversible) (No1)
   NADP+ [cytosol] + prostaglandin-PGE2-glyceryl ester [cytosol] + 5.5556e-06 prot_P15428 [extracellular] → 15-oxo-prostaglandin E2-glyceryl ester [cytosol] + H+ [cytosol] + NADPH [cytosol]
   Genes: HPGD

Genes: PTGIS, PTGES3, PTGES2, PTGES, TBXAS1, RPP14, SCARF2, AKR1C3, DHRS4, CBR1, CBR3, PTGDS, HPGD, GSTO2, GSTP1, MGST2, GSTT2, GSTZ1, GSTT2B, GSTM1, GSTM3, MGST3, GSTO1, GSTM4, GSTA4, GSTK1, GSTM2